One subsystem of halo_metacyc_kegg (Halo-GEM), a genome-scale metabolic model of an organism that the file does not name: 6 reactions and 6 genes.

- UDP-alpha-D-glucose + H2O ⇌ alpha-D-glucopyranose 1-phosphate + UMP in the system. UDP-glucose glucophosphohydrolase (EC 3.6.1.8, 3.6.1.9, 3.6.1.45), encoded by TD01GL002219.
- alpha-D-glucopyranose 1-phosphate ⇌ D-Glucose 6-phosphate in the system. alpha-D-glucose 1,6-phosphomutase (EC 5.4.2.2, 5.4.2.5), encoded by TD01GL002488 or TD01GL000504.
- sucrose + H2O ⇌ D-Glucose + D-Fructose in the system. sucrose glucohydrolase (EC 3.2.1.10, 3.2.1.20, 3.2.1.26, 3.2.1.48), encoded by TD01GL001415 or TD01GL001422.
- Starch ⇌ Maltose + Dextrin in the system. 1,4-alpha-D-Glucan maltohydrolase (EC 3.2.1.1, 3.2.1.2, 3.2.1.133), encoded by TD01GL001415 or TD01GL001422.
- Maltodextrin + H2O ⇌ Maltose in the system. maltodextrin maltohydrolase (EC 3.2.1.1, 3.2.1.2, 3.2.1.133), encoded by TD01GL001415 or TD01GL001422.
- Levan → levanbiose in the system. R11311 (EC 3.2.1.65), encoded by TD01GL001440.

Genes: TD01GL002219, TD01GL001415, TD01GL001422, TD01GL002488, TD01GL000504, TD01GL001440

Subsystem: Starch and sucrose metabolism